Pathway: Degradation of aromatic compounds - Verticillium alfalfae
KEGG pathway val01220
Organism: Verticillium alfalfae (Eukaryotes > Fungi > Ascomycetes > Sordariomycetes)
Projected from a reference pathway through KEGG orthologs, so not all of it need apply to this organism.
Class: Pathway map

Reactions
- Benzoate => 4-Hydroxybenzoate. Benzoate + [Reduced NADPH---hemoprotein reductase] + Oxygen <=> 4-Hydroxybenzoate + [Oxidized NADPH---hemoprotein reductase] + H2O (R01295, EC 1.14.14.92). Catalysed by benzoate 4-monooxygenase: VDBG_01360.
- 3-Carboxy-cis,cis-muconate => 2-Carboxy-2,5-dihydro-5-oxofuran-2-acetate. 2-Carboxy-2,5-dihydro-5-oxofuran-2-acetate <=> 3-Carboxy-cis,cis-muconate (R03307, EC 5.5.1.2). Catalysed by 3-carboxy-cis,cis-muconate cycloisomerase: VDBG_08478.
- epsilon-Caprolactone => 6-Hydroxyhexanoic acid. epsilon-Caprolactone + H2O <=> 6-Hydroxyhexanoic acid (R03751, EC 3.1.1.17). Catalysed by gluconolactonase: VDBG_08613.
- 6-Hydroxyhexanoic acid => Adipate semialdehyde. 6-Hydroxyhexanoic acid + NADP+ <=> Adipate semialdehyde + NADPH + H+ (R05231, EC 1.1.1.2). Catalysed by alcohol dehydrogenase (NADP+): VDBG_02546, VDBG_02968, VDBG_05152, VDBG_06243, VDBG_07696, VDBG_08153.
- 1-Hydroxymethylnaphthalene => 1-Naphthaldehyde. 1-Hydroxymethylnaphthalene + NAD+ <=> 1-Naphthaldehyde + NADH + H+ (R06917, EC 1.1.1.1). Catalysed by alcohol dehydrogenase, propanol-preferring: VDBG_03060, VDBG_05565, VDBG_06404, VDBG_08437, VDBG_09458.
- (2-Naphthyl)methanol => 2-Naphthaldehyde. (2-Naphthyl)methanol + NAD+ <=> 2-Naphthaldehyde + NADH + H+ (R06927, EC 1.1.1.1). Catalysed by alcohol dehydrogenase, propanol-preferring: VDBG_03060, VDBG_05565, VDBG_06404, VDBG_08437, VDBG_09458.
